Cardiolipin Biosynthesis CL(a-13:0/i-24:0/i-12:0/a-21:0)[rac] (SMP0493679)

Organism: Homo sapiens
Category: Metabolite Pathway / Metabolic

Reactions among these elements:
1. Dihydroxyacetone phosphate + NADH => Glycerol 3-phosphate + NAD; enzyme: Glycerol-3-phosphate dehydrogenase [NAD(+)], cytoplasmic (GPD1)
2. Anteisotridecanoyl-CoA + Glycerol 3-phosphate => Coenzyme A + LysoPA(a-13:0/0:0); enzyme: Glycerol-3-phosphate acyltransferase (GPAM)
3. LysoPA(a-13:0/0:0) + Isotetracosanoyl-CoA => PA(a-13:0/i-24:0) + Coenzyme A; enzyme: 1-Acyl-sn-glycerol-3-phosphate acyltransferase epsilon (AGPAT5)
4. Cytidine triphosphate + PA(a-13:0/i-24:0) => Pyrophosphate + CDP-DG(a-13:0/i-24:0); enzyme: Phosphatidate cytidylyltransferase 2 (CDS2)
5. CDP-DG(a-13:0/i-24:0) + Glycerol 3-phosphate => PGP(a-13:0/i-24:0) + Cytidine monophosphate; enzyme: CDP-diacylglycerol--glycerol-3-phosphate 3-phosphatidyltransferase, mitochondrial (PGS1)

Proteins:
Glycerol-3-phosphate dehydrogenase [NAD(+)], cytoplasmic (GPD1, P21695); 1-Acyl-sn-glycerol-3-phosphate acyltransferase epsilon (AGPAT5, Q9NUQ2); Phosphatidate cytidylyltransferase 2 (CDS2, O95674); CDP-diacylglycerol--glycerol-3-phosphate 3-phosphatidyltransferase, mitochondrial (PGS1, Q32NB8); Phosphatidylglycerophosphatase and protein-tyrosine phosphatase 1 (PTPMT1, Q8WUK0); Cardiolipin synthase (CRLS1, Q9UJA2); Glycerol-3-phosphate acyltransferase

Genes in the diagram:
GPAM

Metabolites:
Anteisotridecanoyl-CoA; CDP-DG(a-13:0/i-24:0); CDP-DG(i-12:0/a-21:0); Coenzyme A; Cytidine monophosphate; Cytidine triphosphate; Dihydroxyacetone phosphate; Glycerol 3-phosphate; Hydrogen Ion; Isotetracosanoyl-CoA; LysoPA(a-13:0/0:0); NAD; NADH; PA(a-13:0/i-24:0); PG(16:0/16:0); PGP(a-13:0/i-24:0); Phosphate; Pyrophosphate; Water

Summary:
Cardiolipin (CL) is an important component of the inner mitochondrial membrane where it constitutes about 20% of the total lipid composition. It is essential for the optimal function of numerous enzymes that are involved in mitochondrial energy metabolism (Wikipedia). Cardiolipin biosynthesis occurs mainly in the mitochondria, but there also exists an alternative synthesis route for CDP-diacylglycerol that takes place in the endoplasmic reticulum. This second route may supplement this pathway. All membrane-localized enzymes are coloured dark green in the image. First, dihydroxyacetone phosphate (or glycerone phosphate) from glycolysis is used by the cytosolic enzyme glycerol-3-phosphate dehydrogenase [NAD(+)] to synthesize sn-glycerol 3-phosphate. Second, the mitochondrial outer membrane enzyme glycerol-3-phosphate acyltransferase esterifies an acyl-group to the sn-1 position of sn-glycerol 3-phosphate to form 1-acyl-sn-glycerol 3-phosphate (lysophosphatidic acid or LPA). Third, the enzyme 1-acyl-sn-glycerol-3-phosphate acyltransferase converts LPA into phosphatidic acid (PA or 1,2-diacyl-sn-glycerol 3-phosphate) by esterifying an acyl-group to the sn-2 position of the glycerol backbone. PA is then transferred to the inner mitochondrial membrane to continue cardiolipin synthesis. Fourth, magnesium-dependent phosphatidate cytidylyltransferase catalyzes the conversion of PA into CDP-diacylglycerol. Fifth, CDP-diacylglycerol--glycerol-3-phosphate 3-phosphatidyltransferase synthesizes phosphatidylglycerophosphate (PGP). Sixth, phosphatidylglycerophosphatase and protein-tyrosine phosphatase dephosphorylates PGP to form phosphatidylglycerol (PG). Last, cardiolipin synthase catalyzes the synthesis of cardiolipin by transferring a phosphatidyl group from a second CDP-diacylglycerol to PG. It requires a divalent metal cation cofactor.

References:
PMID 16678169, PMID 21173190, PMID 22409430, PMID 18238778, PMID 24549054, PMID 7772607, PMID 14702039, PMID 17974005